Butanoate metabolism in Staphylococcus aureus M0510
Subsystem of AGORA2 Staphylococcus aureus M0510, a genome-scale metabolic model of Staphylococcus aureus M0510, version 2.01. It holds 5 reactions and 6 genes.

1. acetolactate decarboxylase, EC 4.1.1.5
   (S)-2-Acetolactate + H+ => (R)-Acetoin + CO2  (cytosol)
   Genes: UIE_RS13085 or UIE_RS15005

2. acetoin dehydrogenase complex, EC 2.3.1.190
   (R)-Acetoin + CoA + NAD+ <=> Acetaldehyde + Acetyl-CoA + H+ + NADH  (cytosol)

3. R R butanediol dehydrogenase, EC 1.1.1.4
   R R 2 3 Butanediol + NAD+ <=> (R)-Acetoin + H+ + NADH  (cytosol)
   Genes: UIE_RS16105 or UIE_RS18855

4. acyl-CoA dehydrogenase (butanoyl-CoA), EC 1.3.8.1
   crotonoyl-CoA(4-) + H+ + NADH <=> Butanoyl-CoA + NAD+  (cytosol)
   Genes: UIE_RS13455 or UIE_RS16345

5. acyl-CoA dehydrogenase (hexanoyl-CoA), EC 1.3.8.1
   H+ + trans-Hex-2-enoyl-CoA + NADH <=> Hexanoyl-CoA (n-C6:0CoA) + NAD+  (cytosol)
   Genes: UIE_RS16345 or UIE_RS13455